One subsystem of KBase model GCF_001314305.1, a genome-scale metabolic model of Stenotrophomonas acidaminiphila: 13 reactions and 16 genes.
The model file names no subsystems; reactions are grouped by the subsystem or pathway that their identifiers have in BiGG, VMH, KEGG or MetaCyc, so a group may be only a fragment of its pathway.

- H2O + O2 + L-Aspartate -> NH3 + H2O2 + Oxaloacetate in the cytosol. L-Aspartic acid:oxygen oxidoreductase (deaminating) (EC 1.4.3.16, 1.4.3.2), encoded by AOT14_RS03180.
- 2-Oxoglutarate + L-Aspartate <-> L-Glutamate + Oxaloacetate in the cytosol. L-Aspartate:2-oxoglutarate aminotransferase (EC 2.6.1.1), encoded by AOT14_RS08165.
- L-Glutamine + D-fructose-6-phosphate <-> L-Glutamate + D-Glucosamine phosphate in the cytosol. L-glutamine:D-fructose-6-phosphate isomerase (deaminating) (EC 2.6.1.16), encoded by AOT14_RS01600.
- 2 H2O + NAD + 1-Pyrroline-5-carboxylate <-> NADH + L-Glutamate + H+ in the cytosol. (S)-1-pyrroline-5-carboxylate:NAD+ oxidoreductase (EC 1.5.1.12), encoded by AOT14_RS00290.
- H2O + NAD + L-Glutamate <-> NADH + NH3 + 2-Oxoglutarate + H+ in the cytosol. L-Glutamate:NAD+ oxidoreductase (deaminating) (EC 1.4.1.2, 1.4.1.3, 1.4.1.4), encoded by AOT14_RS11180.
- H2O + NADP + L-Glutamate <-> NADPH + NH3 + 2-Oxoglutarate + H+ in the cytosol. L-Glutamate:NADP+ oxidoreductase (deaminating) (EC 1.4.1.3, 1.4.1.4), encoded by AOT14_RS14215.
- NADP + 2 L-Glutamate <-> NADPH + 2-Oxoglutarate + L-Glutamine + H+ in the cytosol. L-Glutamate:NADP+ oxidoreductase (transaminating) (EC 1.4.1.13), encoded by AOT14_RS01735 and AOT14_RS01730.
- H2O + ATP + L-Aspartate + L-Glutamine -> PPi + AMP + L-Glutamate + 2 H+ + L-Asparagine in the cytosol. L-aspartate:L-glutamine amido-ligase (AMP-forming) (EC 6.3.5.4), encoded by AOT14_RS12070 and AOT14_RS10815 and AOT14_RS15010.
- ATP + NH3 + L-Glutamate -> ADP + Phosphate + L-Glutamine + H+ in the cytosol. L-Glutamate:ammonia ligase (ADP-forming) (EC 6.3.1.2), encoded by AOT14_RS01960.
- H2O + L-Glutamine -> NH3 + L-Glutamate in the cytosol. L-Glutamine amidohydrolase (EC 3.5.1.2, 3.5.1.38, 6.3.5.4), encoded by AOT14_RS13565.
- H2O + NAD + 4-Oxobutanoate -> NADH + Succinate + 2 H+ in the cytosol. Succinate-semialdehyde:NAD+ oxidoreductase (EC 1.2.1.16, 1.2.1.24), encoded by AOT14_RS06730.
- ATP + L-Aspartate + Citrulline <-> PPi + AMP + 2 H+ + L-Argininosuccinate in the cytosol. L-Citrulline:L-aspartate ligase (AMP-forming) (EC 6.3.4.5), encoded by AOT14_RS07800.
- L-Argininosuccinate <-> L-Arginine + Fumarate in the cytosol. 2-(Nomega-L-arginino)succinate arginine-lyase (fumarate-forming) (EC 4.3.2.1), encoded by AOT14_RS07825.

Subsystem: Alanine, aspartate and glutamate metabolism